Tyrosine metabolism in Enterococcus faecium UAA723
Subsystem of AGORA2 Enterococcus faecium UAA723, a genome-scale metabolic model of Enterococcus faecium UAA723, version 2.01. It holds 5 reactions and 9 genes.

- L-dopa + H+ => CO2 + Dopamine in the cytosol. 3-Hydroxy-L-Tyrosine Carboxy-Lyase (EC 4.1.1.28), encoded by 1157461.3.379.peg or 1157461.3.445.peg. MetaNetX MNXR94896.
- NAD+ + Prephenate => 3-(4-hydroxyphenyl)pyruvate + CO2 + NADH in the cytosol. prephenate dehydrogenase (EC 1.3.1.12), encoded by 1157461.3.1773_15.peg. MetaNetX MNXR4402.
- 2-Oxoglutarate + L-tyrosine <=> 3-(4-hydroxyphenyl)pyruvate + L-glutamate in the cytosol. Tyrosine Transaminase (EC 2.6.1.1, 2.6.1.5, 2.6.1.57, 2.6.1.9), encoded by 1157461.3.1056_21.peg or 1157461.3.1204_21.peg or 1157461.3.771_21.peg or 1157461.3.789_18.peg or 1157461.3.847_21.peg. KEGG R00734; MetaNetX MNXR105000.
- NADP+ + Prephenate => 3-(4-hydroxyphenyl)pyruvate + CO2 + NADPH in the cytosol. PrephenateNADP+ oxidoreductase(decarboxylating) (EC 1.3.1.13), encoded by SKG_RS13305. MetaNetX MNXR4403.
- H+ + L-tyrosine => CO2 + Tyramine in the cytosol. L-Tyrosine Carboxy-Lyase (EC 4.1.1.25, 4.1.1.28), encoded by 1157461.3.379.peg or 1157461.3.445.peg. KEGG R00736; MetaNetX MNXR104990.